One subsystem of 536232.3 (emmamglass/PATHGENN), a genome-scale metabolic model of Clostridium botulinum A2 str. Kyoto: 6 reactions and 4 genes.
The model file names no subsystems; reactions are grouped by the subsystem or pathway that their identifiers have in BiGG, VMH, KEGG or MetaCyc, so a group may be only a fragment of its pathway.
Identifiers like llu:AKJ09_01258 are KEGG genes, often of other species, which seem to stand in for this genome's matching genes.

- trans-4-Carboxymethylenebut-2-en-4-olide + H2O <=> Maleylacetate + H+ in the cytosol. 4-carboxymethylenebut-2-en-4-olide lactonohydrolase (EC 3.1.1.45), encoded by llu:AKJ09_01258.
- 4-Carboxymethylenebut-2-en-4-olide + H2O <=> H+ + Maleylacetate in the cytosol. 4-Carboxymethylenebut-2-en-4-olide lactonohydrolase (EC 3.1.1.45), encoded by llu:AKJ09_01258.
- 2,5-Dichloro-carboxymethylenebut-2-en-4-olide + H2O => 2,5-Dichloro-4-oxohex-2-enedioate + H+ in the cytosol. 4-carboxymethylenebut-2-en-4-olide lactonohydrolase (EC 3.1.1.45), encoded by llu:AKJ09_01258.
- 2,3,5-Trichlorodienelactone + H2O => 2,3,5-Trichloromaleylacetate + H+ in the cytosol. 2,3,5-trichlorodienelactone lactonohydrolase (EC 3.1.1.45), encoded by llu:AKJ09_01258.
- Protoanemonin + H2O <=> cis-Acetylacrylate + H+ in the cytosol. Protoanemonin lactonohydrolase (EC 3.1.1.45), encoded by llu:AKJ09_01258.
- H2O + Chloroacetic acid <=> H+ + Cl- + Glycolate in the cytosol. Chloroacetic acid halidohydrolase (EC 3.8.1.2, 3.8.1.3), encoded by lte:JMUB4039_1717 or cby:CLM_1123 or cby:CLM_1179.

Subsystem: Chlorocyclohexane and chlorobenzene degradation